sboModelWorkspacePostProteins (franciscozorrilla/Chalmers-iGEM2018): Propanoate metabolism
Organism: Saccharomyces cerevisiae S288C
23 reactions and 22 genes.

1. 4-aminobutyrate transaminase (r_0068), EC 2.6.1.19
   2-oxoglutarate + gamma-aminobutyrate → L-glutamate + succinic semialdehyde  (cytoplasm)
   Genes: UGA1 [YGR019W]

2. acetyl-CoA synthetase (r_0112), EC 6.2.1.1
   acetate + ATP + CoA → acetyl-CoA + AMP + diphosphate  (cytoplasm)
   Genes: ACS1 [YAL054C] or ACS2 [YLR153C]

3. acetyl-CoA C-acetyltransferase (r_0103), EC 2.3.1.9
   2 acetyl-CoA → acetoacetyl-CoA + CoA  (cytoplasm)
   Genes: ERG10 [YPL028W]

4. acetyl-CoA carboxylase, reaction (r_0109), EC 6.3.4.14
   acetyl-CoA + ATP + bicarbonate → ADP + H+ + malonyl-CoA + phosphate  (cytoplasm)
   Genes: BPL1 [YDL141W] and ACC1 [YNR016C]

5. acetyl-CoA synthetase (r_0113), EC 6.2.1.1
   acetate + ATP + CoA → acetyl-CoA + AMP + diphosphate  (mitochondrion)
   Genes: ACS1 [YAL054C]

6. acetyl-CoA C-acetyltransferase (r_0104), EC 2.3.1.9
   2 acetyl-CoA → acetoacetyl-CoA + CoA  (mitochondrion)
   Genes: ERG10 [YPL028W]

7. acetyl-Coa carboxylase (r_0108), EC 6.3.4.14, 6.4.1.2
   acetyl-CoA + ATP + bicarbonate → ADP + H+ + malonyl-CoA + phosphate  (mitochondrion)
   Genes: HFA1 [YMR207C]

8. acetyl-CoA synthetase nuclear (r_0114), EC 6.2.1.1
   acetate + ATP + CoA → acetyl-CoA + AMP + diphosphate  (nucleus)
   Genes: ACS2 [YLR153C]

9. aconitase (r_0117), EC 4.2.1.79
   2-methylcitrate ⇌ (2S,3R)-3-hydroxybutane-1,2,3-tricarboxylic acid  (mitochondrion)
   Genes: PDH1 [YPR002W]

10. glycine cleavage system (r_0501), EC 1.4.4.2, 1.8.1.4, 2.1.2.10
   L-glycine + NAD + THF → 5,10-methylenetetrahydrofolate + ammonium + CO2 + NADH  (mitochondrion)
   Genes: GCV3 [YAL044C] and GCV1 [YDR019C] and LPD1 [YFL018C] and GCV2 [YMR189W]

11. itaconate-CoA ligase (ADP-forming) (r_0668), EC 6.2.1.5
   ATP + CoA + itaconate ⇌ ADP + itaconyl-CoA + phosphate  (mitochondrion)
   Genes: LSC2 [YGR244C] and LSC1 [YOR142W]

12. L-lactaldehyde:NADP+ 1-oxidoreductase (r_0688), EC 1.1.1.-, 1.1.1.21, 1.1.1.265, 1.1.1.283
   H+ + methylglyoxal + NADPH → (S)-lactaldehyde + NADP(+)  (cytoplasm)
   Genes: GRE3 [YHR104W] or GRE2 [YOL151W]

13. pyruvate dehydrogenase (r_0961), EC 1.2.4.1, 1.8.1.4, 2.3.1.12
   CoA + NAD + pyruvate → acetyl-CoA + CO2 + NADH  (mitochondrion)
   Genes: PDB1 [YBR221C] and PDA1 [YER178W] and LPD1 [YFL018C] and PDX1 [YGR193C] and LAT1 [YNL071W]

14. tetrahydrofolate aminomethyltransferase (r_1030), EC 1.4.4.2, 1.8.1.4, 2.1.2.10
   5,10-methenyl-THF + H2O → 5-formyltetrahydrofolic acid + H+  (mitochondrion)
   Genes: GCV3 [YAL044C] and GCV1 [YDR019C] and LPD1 [YFL018C] and GCV2 [YMR189W]

15. glycine-cleavage complex (lipoamide) (r_0504), EC 1.4.4.2, 1.8.1.4, 2.1.2.10
   H+ + L-glycine + lipoamide → CO2 + S(8)-aminomethyldihydrolipoamide  (mitochondrion)
   Genes: GCV3 [YAL044C] and GCV1 [YDR019C] and LPD1 [YFL018C] and GCV2 [YMR189W]

16. glycine-cleavage system (lipoamide) (r_0509), EC 1.4.4.2, 1.8.1.4, 2.1.2.10
   S(8)-aminomethyldihydrolipoamide + THF → 5,10-methylenetetrahydrofolate + ammonium + dihydrolipoamide  (mitochondrion)
   Genes: GCV3 [YAL044C] and GCV1 [YDR019C] and LPD1 [YFL018C] and GCV2 [YMR189W]

17. glycine-cleavage complex (lipoamide) (r_0505), EC 1.2.4.2, 1.4.4.2, 1.8.1.4, 2.1.2.10, 2.3.1.61
   dihydrolipoamide + NAD → H+ + lipoamide + NADH  (mitochondrion)
   Genes: (GCV3 [YAL044C] and GCV1 [YDR019C] and LPD1 [YFL018C] and GCV2 [YMR189W]) or (KGD2 [YDR148C] and LPD1 [YFL018C] and KGD1 [YIL125W])

18. oxoglutarate dehydrogenase (lipoamide) (r_0832), EC 1.2.4.2, 1.8.1.4, 2.3.1.61
   2-oxoglutarate + H+ + lipoamide → CO2 + S(8)-succinyldihydrolipoamide  (mitochondrion)
   Genes: KGD2 [YDR148C] and LPD1 [YFL018C] and KGD1 [YIL125W]

19. oxoglutarate dehydrogenase (dihydrolipoamide S-succinyltransferase) (r_0831), EC 1.2.4.2, 1.8.1.4, 2.3.1.61
   CoA + S(8)-succinyldihydrolipoamide → dihydrolipoamide + succinyl-CoA  (mitochondrion)
   Genes: KGD2 [YDR148C] and LPD1 [YFL018C] and KGD1 [YIL125W]

20. succinate-CoA ligase (ADP-forming) (r_1022), EC 6.2.1.5
   ADP + phosphate + succinyl-CoA → ATP + CoA + succinate  (mitochondrion)
   Genes: LSC2 [YGR244C] and LSC1 [YOR142W]

21. glycine-cleavage complex (lipoylprotein) (r_0506), EC 1.4.4.2, 1.8.1.4, 2.1.2.10
   H+ + L-glycine + lipoylprotein → CO2 + S(8)-aminomethyldihydrolipoylprotein  (mitochondrion)
   Genes: GCV3 [YAL044C] and GCV1 [YDR019C] and LPD1 [YFL018C] and GCV2 [YMR189W]

22. glycine-cleavage complex (lipoylprotein) (r_0507), EC 1.4.4.2, 1.8.1.4, 2.1.2.10
   S(8)-aminomethyldihydrolipoylprotein + THF → 5,10-methylenetetrahydrofolate + ammonium + dihydrolipoylprotein  (mitochondrion)
   Genes: GCV3 [YAL044C] and GCV1 [YDR019C] and LPD1 [YFL018C] and GCV2 [YMR189W]

23. glycine-cleavage complex (lipoylprotein) (r_0508), EC 1.4.4.2, 1.8.1.4, 2.1.2.10
   dihydrolipoylprotein + NAD → H+ + lipoylprotein + NADH  (mitochondrion)
   Genes: GCV3 [YAL044C] and GCV1 [YDR019C] and LPD1 [YFL018C] and GCV2 [YMR189W]